Exchange/demand reactions in Homo sapiens
Subsystem of blankName (saracardoso/Metabolic_Models), a genome-scale metabolic model of Homo sapiens. It holds 1497 reactions.

reaction | equation | compartment | EC | gene rule | PMID
Transport of Myo-Inositol 1-Phosphate, Proton Symport | H+ [extracellular] + inositol-1-phosphate [extracellular] -> H+ [cytosol] + inositol-1-phosphate [cytosol] | several | - | - | 8145081 Closed in the default model.
Boundary reactions, extracellular, closed by default: benzo[a]pyrene; naphthalene; aflatoxin B1; trichloroethene; bromobenzene; 7,12-dimethylbenz[a]anthracene; 4-(n-nitrosomethylamino)-1-(3-pyridyl)-1-butanone; 1-nitronaphthalene; 1,1-dichloroethylene; 1,2-dibromoethane; chylomicron; SMCFA-blood-pool; heptylic acid; nonanoic acid; undecylic acid; NEFA blood pool in; NEFA blood pool out; phospholipids extracellular pool; PNP; thiamin-P; dihydroneopterin; keratan sulfate I, degradation product 1; chondroitin sulfate A (GalNAc4S-GlcA) proteoglycan; chondroitin sulfate C (GalNAc6S-GlcA) proteoglycan; hyaluronan biosynthesis, precursor 1; PA6; disialyl-T antigen; LPL; gamma-tocotrienol; ITP; chitin-component; 1-organyl-2-lyso-sn-glycero-3-phosphocholine; 10-formyl-THF; 10-formyl-THF-glu(5); 10-formyl-THF-glu(6); 10-formyl-THF-glu(7); fatty acid pool; (24R)-24,25-dihydroxycalciol; 4-nitrocatechol; 4-hydroxy-tolbutamide; 4-nitrophenyl-sulfate; 5alpha-dihydrotestosterone-glucuronide; pentaglutamyl-folate(THF); 6beta-hydroxytestosterone; hexaglutamyl-folate(THF); heptaglutamyl-folate(THF); type III A glycolipid; type IIIAb; N-acetylglucosamine; acetylcholine; sialyl(1,3)-sialyl(2,6)-galactosylgloboside; sialyl(2,3)-sialyl(2,6)-galactosylgloboside; 3,8-LD1; disialylgalactosylgloboside; VI3NeuAc-nLc6Cer; 1-alkyl-2-lysoglycerol-3-phosphocholine; alpha-pinene-oxide; (+)-alpha-pinene; bilirubin-monoglucuronoside; coumarin; deoxyadenosine; deoxyguanosine; digalactosylceramidesulfate; deoxyribose; aflatoxin B1-exo-8,9-epoxide; ebastine; hydroxylated-ebastine; 16-glucuronide-estriol; estrone-glucuronide; III3Fuc-nLc6Cer; glycolipid; fucacgalfucgalacglcgalgluside heparan sulfate; IV3NeuAc,III3Fuc-nLc4Cer; IV3Neu5Ac,III4Fuc-Lc4Cer; fucfuc132galacglcgal14acglcgalgluside heparan sulfate; fucfucfucgalacglcgal14acglcgalgluside heparan sulfate; lacto-N-fucopentaosyl-III-ceramide; fucgalfucgalacglcgalgluside heparan sulfate; fucosyl-galactosylgloboside; 6-deoxy-L-galactose; gal-glcnac-gal-globoside; galfuc12gal14acglcgalgluside heparan sulfate; galfucgalacglcgal14acglcgalgluside heparan sulfate; galgalfucfucgalacglcgalacglcgal14acglcgalgluside heparan sulfate; galgalgalthcrm heparan sulfate; GD1beta; (5-L-glutamyl)-L-amino acid; GP1c; GP1calpha; GQ1b; GQ1balpha; GT1a; guanine; 4-hydroxy-17beta-estradiol; umbelliferone; 6-hydroxypaclitaxel; maltotriose; 3-mercaptolactate-cysteine-disulfide; nifedipine; hydroxy-nifedipine; 9-O-acetylated-GT3; hydroxide; (1R,2S)-naphthalene 1,2-oxide; [protein]-L-lysine; perillyl alcohol; (S)-3-sulfolactate; sphingosylphosphorylcholine; starch structure 1; starch structure 2; D-tagatose; paclitaxel; tolbutamide; trehalose; 3,5,3-triiodothyronine-4-sulfate; testosterone glucuronide; testosterone sulfate; tyramine-O-sulfate; UTP; 12-hydroxydodecanoic acid; 14-hydroxytetradecanoic acid; 16-hydroxyhexadecanoic acid; 19-hydroxytestosterone; galactosylglycerol; maltodecaose; phenylacetylglycine; XTP; itaconate; ADP-glucose; ADP-mannose; D-ribulose; hyodeoxycholate; glycodeoxycholate; 4-nitrophenyl-phosphate; 5-L-gamma-glutamyl; agmatine; G00022; G00032; G00086; N-acetyl-D-mannosamine; spermine dialdehyde; G00040; G00079; G00082; G00083; V3(NeuAc)2-Gb5Cer; n5m2masn; glcnac-alpha-1,4-core 2; eumelanin; core 5; core 7.
Boundary reactions, extracellular, closed by default: core 8; 4-hydroxyretinoic acid; dolichol; albumin; Fatty Acid 9-Cis-Retinol; (4Z,7Z,10Z,13Z,16Z)-DPA; Ley Glycolipid; Leb Glycolipid; glycogenin G4G7; Glycogen, Structure 4 (Glycogenin-1,6-{2[1,4-Glc], [1,4-Glc]}); Glycogen, Structure 5 (Glycogenin-2[1,4-Glc]); (6Z,9Z)-octadecadienoic acid; 1-acylglycerol-3P pool; TAG-VLDL pool; (9Z,12Z,15Z,18Z,21Z)-TPA; (9Z,12Z,15Z,18Z)-TTA; cholest-5-ene-3beta,7alpha,24(S)-triol; cholest-5-ene-3beta,7alpha,25-triol; cholest-5-ene-3beta,7alpha,27-triol; 4-aminobutanal; 6-[(1S,2R)-1,2-dihydroxy-3-triphosphooxypropyl]-7,8-dihydropterin; CTP; dGMP; dGTP; dTMP; dTTP; isomaltose; 3-keto-beta-D-galactose; lactose-6-phosphate; gamma-glutamyl-beta-cyanoalanine; gamma-glutamyl-3-aminopropiononitrile; GM1; prostaglandin H2; prostaglandin I2; dTDP; L-3-cyanoalanine; antichymotrypsin; antitrypsin; fibrinogen; haptoglobin; plasminogen; prothrombin; chitobiose; prostaglandin B1; prostaglandin C1; prostaglandin C2; prostaglandin G2; malonyl-CoA; eicosanoyl-CoA; CoA; 3-oxodocosanoyl-CoA; spermine monoaldehyde; spermidine monoaldehyde 2; spermidine dialdehyde; spermidine monoaldehyde 1; maltopentaose; beta-casomorphin; beta-casomorphin (1-6); neocasomorphin; neocasomorphin (1-5); apelin-13; apelin-(1-12); maltoheptaose; maltononaose; kinetensin; kinetensin 1-7; kinetensin 1-8; neuromedin N; neuromedin N(1-4); kinetensin 1-3; kinetensin 4-8; N-acetyl-seryl-aspartyl-lysyl-proline; N-acetyl-seryl-aspartate; lysyl-proline; UDP-galactose; D-galactosyl-N-acylsphingosine; alloxan; alpha-CEHC-glucuronide; 3-carboxy-alpha-chromanol; Sebacoyl Carnitine; Succinyl Carnitine; Adipoyl Carnitine; Suberyl Carnitine; Lauroyl Carnitine; Tetradecadienoyl Carnitine; Beta-Glucans; Beta Glucan-Glycocholate Complex; Beta Glucan-Taurocholic Acid Complex; Beta Glucan-Taurodeoxycholic Acid Complex; Glycyl-Glycine; Gums; Guar Gum-Deoxyxholic Acid Complex; Guar Gum-Glycocholate Complex; Guar Gum-Taurocholic Acid Complex; Leucyl-Glycine; Pectin; Pectin-Deoxycholic Acid Complex; Pectin-Glycocholate Complex; Pectin-Taurocholic Acid Complex; Psyllium; Psillium-Glycocholic Acid Complex; Psyllium-Taurocholic Acid Complex; Psyllium-Taurodeoxycholic Acid Complex; S-Sulfo-L-Cysteine; dephospho-CoA; hypotaurine; phosphopantetheine; 5-methylthioadenosine; N-carbamoyl-L-aspartate; 3-ureidopropionate; xanthosine-5-phosphate; palmitoleoyl-carnitine; 3-Methyl-Thio-Propionate; 2-oxoadipate; dihydrothymine; Acetyl-L-Lysine; Acetyl-Threonine; 2-Hydroxyadipic Acid; 19-Hydroxyandrost-4-Ene-3,17-Dione; biliverdin; N-acetylmethionine; lipoxin B4; N-acetyl-L-alanine; N-acetyl-L-asparagine; 5,12,20-TriHETE; N-formimino-L-glutamate; 20-COOH-LTB4; 20-OH-LTB4; inositol-1-phosphate; N-acetyl-L-aspartate; N-(omega)-hydroxyarginine; saccharopine; Cia-5,8, Tetradecadienoic Acid; threonate; 1-Vaccenoyl-Cholesterol, Cholesterol-Ester (18:1, Delta 11); 1-Linoleoyl-Cholesterol, Cholesterol-Ester (18:2, Delta 9, 12); 1-Gamma-Linolenoyl-Cholesterol, Cholesterol-Ester (18:3, Delta 6, 9, 12); Cholesteryl Arachidonate, Cholesterol-Ester (20:4, Delta 5,8,11,14); 1-Timnodnoyl-Cholesterol, Cholesterol-Ester (20:5, Delta 5,8,11,14,17); Cholesteryl Docosahexanoate, Cholesterol-Ester (22:6, Delta 4,7,10,13,16,19); Acetyl Isoleucine (Chemspider Id: 9964364); N-Acetylleucine; Acetylhomoserine; Phenylacetylglycine_phacgly; N-acetyl-L-glutamate; Glycerol 2-Phosphate; L-cysteate; OAA; Phenyllactate; P-Cresol.
Boundary reactions, extracellular, closed by default: P-Cresol Sulfate; L-Prolinylglycine; Alanyl-Arginyl-Cysteine; Alanyl-Histidyl-Alanine; Alanyl-Lysine-Threonine; Arginyl-Alanyl-Alanine; Arginyl-Alanine-Phenylalanine; Arginyl-Alanyl-Threonine; Arginyl-Arginine; Arginyl-Arginyl-Lysine; Arginyl-Arginyl-Metheonine; Arginyl-Cystinyl-Glycine; Arginyl-Cystinyl-Serine; Arginyl-Glutamyl-Glutamate; Arginyl-Glutamyl-Proline; Arginyl-Histidyl-Threonine; Arginyl-Leucyl-Phenylalanine; Arginyl-Lysyl-Aspartate; Arginyl-Phenylalanine-Arginine; Arginyl-Prolyl-Methionine; Arginyl-Prolyl-Threonine; Arginyl-Seryl-Serine; Argtyrval; Arginyl-Valyl-Cysteine; Arginyl-Valyl-Tryptophan; Asparaginyl-Asparaginyl-Arginine; Asparaginyl-Cysteinyl-Cysteine; Asparaginyl-Methionyl-Proline; Asparaginyl-Phenylalanyl-Aspartate; Asparaginyl-Phenylalanyl-Cysteine; Asparaginyl-Tyrosyl-Glycine; Asparaginyl-Tyrosyl-Phenylalanine; Asparaginyl-Tyrosyl-Threonine; Asparaginyl-Alanyl-Arginine; Aspartyl-Asparaginyl-Glutamate; Aspartyl-Glutamate; Aspartyl-Glutamyl-Proline; Aspartyl-Glutamyl-Tryptophan; Aspartyl-Histidyl-Cysteine; Aspartyl-Histidyl-Proline; Aspartyl-Lysyl-Glutamate; Aspartyl-Lysyl-Histidine; Aspartyl-Methionyl-Aspartate; Aspartyl-Prolyl-Lysine; Aspartyl-Valyl-Asparagine; Cystyl-Asparaginyl-Methionine; Cystyl-Aspartyl-Phenylalanine; Cystyl-Cysteine; Cystyl-Glutaminyl-Methionine; Cystyl-Glutamyl-Histidine; Cystyl-Glutamyl-Tryptophan; Cystyl-Leucyl-Threonine; Cystyl-Seryl-Methionine; Cystyl-Tyrosyl-Asparagine; Glutaminyl-Asparaginyl-Glutamine; Glutaminyl-Histidyl-Histidine; Glutaminyl-Histidyl-Lysine; Glutaminyl-Lysyl-Lysine; Glutaminyl-Lysyl-Tryptophan; Glutaminyl-Prolyl-Glutamate; Glutaminyl-Tryptophanyl-Glutamate; Glutaminyl-Tyrosyl-Leucine; Glutaminyl-Arginyl-Leucine; Glutaminyl-Asparaginyl-Leucine; Glutamyl-Glutamate; Glutamyl-Leucine; Glutamyl-Methionine; Glutamyl-Methioninyl-Histidine; Glutamyl-Threonine; Glutamyl-Threonyl-Lysine; Glutamyl-Tryptophanyl-Alanine; Glycyl-Histidyl-Asparagine; Glycyl-Histidyl-Lysine; Glycyl-Lysyl-Cysteine; Glycyl-Lysyl-Phenylalanine; Glycyl-Tyrosyl-Lysine; Glycyl-Valyl-Histidine; Histidyl-Arginyl-Cysteine; Histidyl-Arginyl-Serine; Histidyl-Aspartate; Histidyl-Cystyl-Cysteine; Histidyl-Glutaminyl-Alanine; Histidyl-Glutamate; Histidyl-Glutamyl-Glutamine; Histidyl-Lysyl-Lysine; Histidyl-Histidyl-Lysine; Histidyl-Lysyl-Alanine; Histidyl-Lysyl-Glutamate; Histidyl-Lysyl-Isoleucine; Histidyl-Lysyl-Threonine; Histidyl-Lysyl-Valine; Histidyl-Methionine; Histidyl-Methionyl-Glutamine; Histidyl-Phenylalanyl-Arginine; Histidyl-Prolyl-Lysine; Histidyl-Tryptophanyl-Histidine; Isoleucyl-Asparaginyl-Histidine; Isolecyl-Aspartate; Isolecyl-Glycyl-Arginine; Isolecyl-Prolyl-Lysine; Isolecyl-Seryl-Arginine; Isolecyl-Tryptophanyl-Tyrosine; Leucyl-Alanyl-Arginine; Leucyl-Asparaginyl-Aspartate; Leucyl-Leucyl-Tryptophan; Leucyl-Proline; Leucyl-Prolyl-Arginine; Leucyl-Seryl-Tryptophan; Leucyl-Tryptophan; Leucyl-Tryptophanyl-Arginine; Leucyl-Tyrosyl-Tyrosine; Leucyl-Valine; Lysyl-Arginyl-Leucine; Lysyl-Cysteinyl-Histidine; Lysyl-Glutaminyl-Phenylalanine; Lysyl-Glutamyl-Glutamate; Lysyl-Phenylalanyl-Isoleucine; Lysyl-Tryptophanyl-Arginine; Lysyl-Tyrosyl-Isoleucine; Lysyl-Valyl-Phenylalanine; Lysyl-Valyl-Tryptophan; Methionyl-Arginyl-Leucine; Methionyl-Asparaginyl-Tyrosine; Methionyl-Glutaminyl-Tyrosine; Methionyl-Glycyl-Arginine; Methionyl-Histidyl-Lysine; Methionyl-Phenylalanyl-Arginine; Methionyl-Tryptophanyl-Phenylalanine; Phenylalanyl-Asparaginyl-Methionine; Phenylalanyl-Aspartate; Phenylalanyl-Glutaminyl-Phenylalanine; Phenylalanyl-Leucine; Phenylalanyl-Leucyl-Aspartate; Phenylalanyl-Leucyl-Histidine; Phenylalanyl-Lysyl-Alanine; Phenylalanyl-Lysyl-Proline; Phenylalanyl-Phenylalanine; Phenylalanyl-Phenylalaninyl-Asparagine; Phenylalanyl-Phenylalaninyl-Threonine; Phenylalanyl-Prolyl-Arginine; Phenylalanyl-Seryl-Tryptophan; Phenylalanyl-Threonyl-Lysine; Phenylalanyl-Tryptophanyl-Leucine; Phenylalanyl-Tyrosine; Phenylalanyl-Tyrosinyl-Glutamine; Phenylalanyl-Tyrosinyl-Lysine; Prolyl-Arginyl-Aspartate; Prolyl-Arginyl-Cysteine; Prolyl-Asparaginyl-Cysteine; Prolyl-Cysteine.
Boundary reactions, extracellular, closed by default: Prolyl-Glutaminyl-Proline; Prolyl-Glutamatsyl-Lysine; Prolyl-Histidine; Prolyl-Leucyl-Arginine; Prolyl-Lysyl-Proline; Prolyl-Phenylalanine; Prolyl-Prolyl-Arginine; Prolyl-Prolyl-Proline; Prolyl-Tryptophanyl-Lysine; Prolyl-Tryptophanyl-Threonine; Prolyl-Valyl-Glutamine; Seryl-Arginyl-Alanine; Seryl-Arginyl-Tryptophan; Seryl-Cysteinyl-Arginine; Seryl-Lysyl-Histidine; Seryl-Phenylalanyl-Lysine; Seryl-Tryptophanyl-Histidine; Threonyl-Arginyl-Tyrosine; Threonyl-Asparaginyl-Tyrosine; Threonyl-Glutaminyl-Glutamate; Threonyl-Glutaminyl-Tyrosine; Threonyl-Histidinyl-Histidine; Threonyl-Isoleucyl-Arginine; Threonyl-Methionyl-Arginine; Threonyl-Phenylalanyl-Arginine; Threonyl-Seryl-Arginine; Threonyl-Threonyl-Arginine; Threonyl-Tyrosyl-Methionine; Tryptophanyl-Alanyl-Proline; Tryptophanyl-Arginyl-Alanine; Tryptophanyl-Glutaminyl-Glutamine; Tryptophanyl-Glutamyl-Glycine; Tryptophanyl-Glutamyl-Leucine; Tryptophanyl-Glutamyl-Proline; Tryptophanyl-Glutamyl-Tyrosine; Tryptophanyl-Glycyl-Leucine; Tryptophanyl-Glycyl-Phenylalanine; Tryptophanyl-Glycyl-Valine; Tryptophanyl-Histidyl-Methionine; Tryptophanyl-Isoleucyl-Lysine; Tryptophanyl-Isoleucyl-Tryptophan; Tryptophanyl-Leucyl-Valine; Tryptophanyl-Lysine; Tryptophanyl-Methionyl-Arginine; Tryptophanyl-Methionyl-Valine; Tryptophanyl-Phenylalanine; Tryptophanyl-Prolyl-Glycine; Tryptophanyl-Prolyl-Leucine; Tryptophanyl-Prolyl-Valine; Tryptophanyl-Seryl-Tyrosine; Tryptophanyl-Threonyl-Glutamate; Tryptophanyl-Threonyl-Isoleucine; Tryptophanyl-Threonyl-Tyrosine; Tryptophanyl-Tyrosyl-Glutamine; Tryptophanyl-Tyrosyl-Tyrosine; Tryptophanyl-Valyl-Aspartate; Tyrosyl-Alanine; Tyrosyl-Alaninyl-Phenylalanine; Tyrosyl-Arginyl-Glutamate; Tyrosyl-Arginyl-Serine; Tyrosyl-Aspartyl-Arginine; Tyrosyl-Cysteinyl-Glycine; Tyrosyl-Cysteinyl-Threonine; Tyrosyl-Glutamate; Tyrosyl-Leucyl-Arginine; Tyrosyl-Phenylalanyl-Tyrosine; Tyrosyl-Threonine; Tyrosyl-Tryptophanyl-Phenylalanine; Tyrosyl-Tyrosine; Tyrosyl-Valyl-Methionine; Valyl-Histidyl-Asparagine; Valyl-Leucyl-Phenylalanine; Valyl-Lysyl-Tyrosine; Valyl-Phenylalanyl-Arginine; Valyl-Prolyl-Tryptophan; Valyl-Seryl-Arginine; Valyl-Tryptophanyl-Phenylalanine; Valyl-Tryptophanyl-Valine; Valyl-Valine; Tryptophanyl-Glycyl-Aspartate; Hexanoate (N-C6:0); core 4; F1alpha; glcnac-alpha-1,4-core 1; de-Fuc form of PA6 (wo peptide linkage); cis-aconitate; O-methylhippurate; glycogenin G4G4; 5beta-cholestane-3alpha,7alpha,26-triol; 7alpha-hydroxycholest-4-en-3-one; 7alpha,12alpha-dihydroxycholest-4-en-3-one; Glycylleucine; Glycyl-Phenylalanine; Glycylproline; D-glucarate; maltohexaose; 2-methylbutyrylglycine; 3-methylcrotonoylglycine; N-Acetyl-Tyrosine; Vanil-Lactate; N-Acetylvanilalanine; 2-Hydroxy-3-Methyl-Valerate; 2-Methyl-3-Hydroxy-Butyrate; 3-Methyl-Glutaconate; 3-Methyl-Glutarate; Propionyl-Glycine; Mevalonate-Lactone; Tiglyl Glycine; Glutaconate; 3-Hydroxyisovaleric Acid; 3-Hydroxy-Adipate; 3-Hydroxy-Sebacic Acid; 3-Hydoxy-Suberic Acid; 5-Hydroxyhexanoic Acid; 7-Hydroxy-Octanoate; Ethylmalonic Acid; Hexanoyl-Glycine; Methyl-Succinate; Suberyl-Glycine; 7Z,10Z-Hexadecadienoic Acid; (Z,Z,Z)-7,10,13-Hexadecatrienoic Acid; Trans-Delta-2-Heptadecanoic Acid; Trans,Cis,Cis-2,11,14-Eicosatrienoic Acid; 5,8,11,14,17-Eicosapentenoic Acid; isobutyrylglycine; succinate semialdehyde; 16alpha-hydroxydehydroepiandrosterone; 2-hydroxyestradiol-17beta; 2-methoxyestrone; cholesterol-ester-palm; 15-deoxy-prostaglandin J2; tryptamine; N-methylsalsolinol; apoB100; apoC2; apoC3; Dopamine-4-O-Glucuronide; Dopamine-3-O-Glucuronide; 4-S-Glutathionyl-5,6-Dihydroxyindoline; 5-S-Cysteinyldopamine; 5-S-glutathionyl-dopamine; 6,7-dihydroxy-1,2,3,4-tetrahydroisoquinoline; 1,2-dehydrosalsolinol; GD2; GD1a; 5-S-glutathionyl-L-dopa; 5-S-Cysteinylglycine Dopa; 5-S-cysteinyldopa; Galactosyl Glucosyl Ceramide; Ganglioside Gm1.
Boundary reactions, extracellular, closed by default: GM1b; GD1b; GT1b; 3-Dehydrochenodeoxychollyc acid; 7oxo-3alpha-hydroxy-5beta-cholan-24-oic acid; 3-Dehydrocholic acid; 3oxo-7alpha,12alpha-Dihydroxy-5beta-cholan-24-oic acid; 3-dehydro-Deoxycholate; 3-dehydro-Lithocholate; Cholic acid-24glucuronide, CA-24G; Cholic acid 3-sulfate; Chenodeoxycholic acid-24glucuronide, CDCA-24G; Chenodeoxycholic acid-3glucuronide, CDCA-3G; Deoxycholic acid-24glucuronide, CDA-24G; Deoxycholic acid-3glucuronide, CDA-3G; Deoxycholic acid 3-sulfate; Glycocholic acid 3-sulfate; Glycochenodeoxycholic acid 3-sulfate; Glycodeoxycholic acid 3-sulfate; Glycoursodeoxycholic acid 3-sulfate; Hyocholic acid-24glucuronide, HCA-24G; Hyocholic acid-6glucuronide, HCA-6G; Hyodeoxycholic acid-24glucuronide, HDCA-24G; Hyodeoxycholic acid-6glucuronide, HDCA-6G; Hyocholic acid; gamma-Muricholate; Lithocholic acid-24glucuronide, CDCA-24G; Lithocholic acid-3glucuronide, CDCA-3G; Lithocholic acid 3-sulfate; Taurocholic acid 3-sulfate; Taurochenodeoxycholic acid 3-sulfate; Taurodeoxycholic acid 3-sulfate; Taurohyocholic acid; N-(3alpha,6alpha,7alpha-Trihydroxy-5beta-cholan-24-oyl)taurine; Tauroursodeoxycholic acid 3-sulfate; 12-HT or M-VI, 12-hydroxy tacrolimus; 13,31-O-Didesmethyl-tacrolimus; 13-O-desmethyl tacrolimus, 13-DMT or M-I; 1,4-Dihydroxy-midazolam; 13,15-O-didesmethyl tacrolimus; 15,31-O-Didesmethyl-tacrolimus; 15-DMT or M-III, 15-O-desmethyl tacrolimus; 1-hydroxy S-ibuprofen; 1-hydroxy S-ibuprofen-glucuronide; 1'-OH-midazolam-glucuronide; 1'-OH-midazolam; 2-hydroxy-atorvastatin-acid / ortho-hydroxy-atorvastatin acid; 2-hydroxy-atorvastatin-acyl-glucuronide; 2-hydroxy-atorvastatin-lactone / ortho-hydroxy-atorvastatin lactone; 2-hydroxy-atorvastatin-lactone-glucuronide; 2-hydroxy-R-ibuprofen; 2-hydroxy-S-ibuprofen; 2-hydroxy S-ibuprofen-glucuronide; 31-DMT or M-II, 31-O-desmethyl tacrolimus; 3'-alpha,5'beta-dihydroxy-pravastatin / 3'-alpha5'beta6'beta-trihydroxy pravastatin; 3',5'-dihydrodiol-simvastatin-lactone form; 3-hydroxy R-ibuprofen; 3-hydroxy S-ibuprofen; 3-hydroxy S-ibuprofen-glucuronide; 3''-hydroxy-lovastatin acid form; 3'-hydroxy-simvastatin-acid form; 3-alpha-iso-pravastatin; 3-hydroxy-acetaminophen; 4-beta-OH-gliclazide; 4-hydroxy-atorvastatin-acid / para-hydroxy-atorvastatin acid; 4-hydroxy-atorvastatin-lactone / para-hydroxy-atorvastatin lactone; 4-OH-midazolam-glucuronide; 4-OH-midazolam; 3-keto-5,6,-dihydroxy-pravastatin; 5,6-epoxy-3-alpha-iso-pravastatin; 5-hydroxy-fluvastatin; 5-hydroxy-fluvastatin-glucuronide; 6-alpha-OH-gliclazide; 6-beta-OH-gliclazide; 6-beta-OH-gliclazide-glucuronide; 6'-beta-carboxy-simvastatin-acid form; 6-epipravastatin; 6'-beta-hydroxy-lovastatin lactone form; 6'-beta-hydroxy-methyl-simvastatin-acid form; 6'-beta-hydroxy simvastatin acid; 6'-exomethylene-lovastatin-acid form; 6'-exomethylene-lovastatin lactone form; 6-hydroxy-fluvastatin; 6-hydroxy-fluvastatin-glucuronide; 7-alpha-OH-gliclazide; 7-beta-OH-gliclazide; 7-beta-OH-gliclazide-glucuronide; 7-hydroxy-3-alpha-iso-pravastatin; acetaminophen/paracetamol; Acetaminophen glucuronide; acetaminophen-glutathione-conjugate; AM19 (cyclosporine); AM1A4N (cyclosporine); AM1Ac (cyclosporine); AM1A (cyclosporine); AM1AL (cyclosporine); AM1c4N9 (cyclosporine); AM1c9 (cyclosporine); AM1c (cyclosporine); AM1c-glucuronide (cyclosporine); AM1 (cyclosporine); AM4N9 (cyclosporine); AM4N (cyclosporine); AM9 (cyclosporine); atorvastatin-acid; atorvastatin-lactone; R-carboxy ibuprofen; S-carboxy ibuprofen; S-carboxy ibuprofen glucuronide; carboxy-gliclazide; cerivastatin; cerivastatin-M1; cerivastatin-M23; cerivastatin-M24; cyclosporine; cyclosporine-sulphate; cysteine-conjugate-acetaminophen; deoxy-fluvastatin-dinor; N-desisopropyl-fluvastatin; dehydro-gliclazide; 31-O-Desmethyl,19-Hydroxy,37, 39-Epoxy-tacrolimus; fluvastatin; des-isopropyl-dihydro-fluvastatin-tetranor; des-isopropyl-dihydro-fluvastatin-tetranor-glucuronide; glucuronide-conjugate of 3-methoxy-acetaminophen; Gliclazide; glucuronide-thiomethyl-acetaminophen conjugate; ibuprofen-R; ibuprofen-S; ibuprofen acyl glucuronide; 3'-hydroxy-iso-delta-4',5'-hydroxy acid form of lovastatin; Losartan-E3174/ losartan-M6; Losartan; Losartan-N1-glucuronide; Losartan-M1; Losartan-M2; Losartan-M4 (glucuronide derivative); Losartan-M5; Losartan-N2-glucuronide / Losartan-M7; lovastatin lactone form; Midazolam; Midazolam-glucuronide; acetaminophen-mercapturate-conjugate/N-acetyl-cysteine-acetaminophen; Methyl-hydroxy-gliclazide; N-desmethyl-rosuvastatin; acid metabolite of nifedipine; lactone form of nifedipine; Nitropyridine metabolite of nifedipine; hydroxy metabolite of nifedipine; oxypurinol-1-riboside; oxypurinol-7-riboside; des-isoproylpropionic-acid-fluvastatin; pitavastatin; pitavastatin-lactone.
Boundary reactions, extracellular, closed by default: pitavastatin-M3; pravastatin glucuronide; rosuvastatin; rosuvastatin-5S-lactone; sulphate-conjugate-3-methoxy-acetaminophen; simvastatin lactone form; simvastatin dihydroxy acid form; sulphate-conjugate of thiomethyl-acetaminophen; sulphate-conjugate-acetaminophen; Tacrolimus; taurine conjugate of S-ibuprofen; threo-isomer of fluvastain; trans-lactone-fluvastatin; Torasemide; Torasemide-M1; Torasemide-M3; Torasemide-M5; triol metabolite of pravastatin; thiomethyl-sulphoxide-acetaminophen-glucuronide; thiomethyl-sulphoxide-acetaminophen-sulphate; 1-alpha,25-dihydroxyvitamin D2; 1-acylglycerol-chylomicron pool; 1,2-diacylglycerol-VLDL pool; fatty acid-uptake pool; (11Z,14Z)-eicosadienoic acid; (13Z)-octadecenoic acid; (7Z)-octadecenoic acid; (7Z)-tetradecenoic acid; 10,13,16,19-docosatetraenoic acid; 7-palmitoleic acid; 8,11-eicosadienoic acid; 9-heptadecylenic acid; nonadecylic acid; tridecylic acid; ximenic acid; bile-PC pool; carbonate; 20-hydroxy-arachidonate; steroids; xenobiotics; N-formyl-L-glutamate; dehydrocholic acid; omega-muricholic acid; taurohyocholic acid; glycohyocholic acid; glycohyodeoxycholic acid; glycodehydrocholic acid; hyocholic acid; tauro-omega-muricholic acid; taurodehydrocholic acid; tauro-hyodeoxycholic acid.
Boundary reactions, extracellular, both ways: TAG-extraction; propanoate; butyrate; valeric acid; hexanoic acid; octanoic acid; decanoic acid; glucose; linoleate; linolenate; phytanic acid; histidine; isoleucine; leucine; lysine; methionine; phenylalanine; threonine; tryptophan; valine; H2O; O2; VLDL; HDL; LDL; chylomicron remnant; VLDL remnant; HDL remnant; LDL remnant; CO2; alanine; asparagine; glutamine; tyrosine; cysteine; arginine; glycine; proline; serine; aspartate; glutamate; Pi; NH3; sulfate; urate; Fe2+; HCO3-; H+; choline; ethanolamine; glycerol; acetate; ornithine; sulfite; methylimidazoleacetic acid; 4-aminobutyrate; dopamine; noradrenaline; 5-hydroxy-L-tryptophan; adrenaline; Fe3+; D-aspartate; D-alanine; ethanol; 5-formyl-THF; lactose; H2S; 1-methylnicotinamide; thiamin-PPP; heme; biotin; biocytin; heparan sulfate proteoglycan; keratan sulfate I; keratan sulfate II (core 2-linked); keratan sulfate II (core 4-linked); chondroitin sulfate B - dermatan sulfate (IdoA2S-GalNAc4S) proteoglycan; chondroitin sulfate D (GlcNAc6S-GlcA2S) proteoglycan; chondroitin sulfate E (GalNAc4,6diS-GlcA) proteoglycan; hyaluronate; de-Fuc form of PA6; n2m2nmasn; sialyl-Tn antigen; estradiol-17beta 3-glucuronide; sarcosine; acetoacetate; pyruvate; (R)-3-hydroxybutanoate; L-lactate; D-lactate; mannose; xylitol; fructose; galactose; ADP-ribose; nicotinate; riboflavin; pyridoxine; pantothenate; folate; retinol; iodide; nitrite; chloride; alpha-tocopherol; alpha-tocotrienol; gamma-tocopherol; dITP; ascorbate; thiamin; hydrogen-cyanide; homoserine; leukotriene F4; oxalate; lipoic acid; glucosamine; selenate; 2-acetyl-1-alkyl-sn-glycero-3-phosphocholine; citrulline; D-xylose; glycophosphatidylinositol-(GPI)-anchored-protein-precursor; 13-cis-retinoyl-glucuronide; 24R,25-dihyoxyvitamin D2; 25-hydroxyvitamin D2; calcidiol; 2-hydroxybutyrate; 2-methylcitrate; 3,4-dihydroxyphenylethyleneglycol; L-dopa; cGMP; L-3-amino-isobutanoate; D-3-amino-isobutanoate; 4-hydroxy-debrisoquine; 4-hydroxyphenylacetate; isocaproic-aldehyde; 4-pyridoxate; 5-alpha-dihydrotestosterone; 5alpha-dihydrotestosterone-sulfate; pentaglutamyl-folate(DHF); 5-hydroxy-omeprazole; 5-methyl-THF; hexaglutamyl-folate(DHF); heptaglutamyl-folate(DHF); L-arabitol; acetaldehyde; acetone; adenine; adenosine; ADP; ADP-ribose-2-phosphate.
Boundary reactions, extracellular, both ways: etiocholan-3alpha-ol-17-one 3-glucuronide; AKG; beta-alanine; aldosterone; AMP; androsterone; androsterone-glucuronide; antipyrine; 20alpha-hydroxy-4-pregnen-3-one; aquacob(III)alamin; L-arabinose; bilirubin-bisglucuronoside; bilirubin; cAMP; beta-carotene; (-)-trans-carveol; cys-gly; cholate; glycocholate; taurocholate; glycochenodeoxycholate; taurochenodeoxycholate; cholesterol; citrate; CMP; CO; creatine; cytosine; L-carnitine; cortisol; corticosterone; cytidine; deoxycytidine; debrisoquin; dehydroascorbic acid; dehydroepiandrosterone sulfate; dihydrofolate; deoxyinosine; edaravone; 2,6-dimethylheptanoyl-carnitine; dopamine-3-O-sulfate; deoxyuridine; estradiol-17beta; estrone 3-sulfate; formate; fucfucfucgalacglc13galacglcgal14acglcgalgluside heparan sulfate; globoside; GD1c; GDP; betaine; glycerate; GMP; guanosine; GSSG; GSH; GTP; H2O2; hypoxanthine; IDP; IMP; inositol; inosine; cystine; leukotriene A4; leukotriene B4; leukotriene C4; LTD4; leukotriene E4; limonene; maltose; methanol; L-metanephrine; methylglyoxal; NAD+; NADP+; nicotinamide; NO; norepinephrine sulfate; O2-; 9-O-acetylated-GD3; omeprazole; phenylacetylglutamine; progesterone; prostaglandin D2; prostaglandin E1; prostaglandin E2; prostaglandin F2alpha; pyridoxamine; pyridoxal; ribitol; retinoate; retinoyl-glucuronide; ribose; sphinganine-1-phosphate; sphingosine-1-phosphate; serotonin; succinate; sucrose; taurine; thiocyanate; THF; thymine; thymidine; thyroxine; triiodothyronine; testosterone; thiosulfate; thromboxane A2; UDP; UMP; uracil; urea; uridine; vitamin D2; vitamin D3; estriol; etiocholanolone; D-ornithine; D-arginine; creatinine; glucose-1,6-bisphosphate; L-iduronic acid; D-glucitol; orotate; pyridoxal-phosphate; xanthurenate; homovanillate; coproporphyrin I; coproporphyrin III; gpi_sig; dgpi_prot heparan sulfate; dem2emgacpail_prot heparan sulfate; 3-deoxy-D-glycero-D-galacto-2-nonulosonic acid; mem2emgacpail_prot heparan sulfate; m3gacpail_prot heparan sulfate; spermine; glycogen; adrenic acid; eicosanoate; arachidonate; ATP; DPA; ceramide-1P pool; DHA; 1,2-diacylglycerol-LD-TAG pool; dihomo-gamma-linolenate; omega-3-arachidonic acid; elaidate; (S)-Glycerate; palmitate.
Boundary reactions, extracellular, both ways: palmitolate; cerotic acid; histamine; margaric acid; lignocerate; gamma-linolenate; 2-lysolecithin pool; nervonic acid; stearate; oleate; PC-LD pool; PE-LD pool; PG-CL pool; Phytanate; PS-LD pool; pentadecylic acid; retinyl-ester; stearidonic acid; (6Z,9Z,12Z,15Z,18Z,21Z)-THA; (6Z,9Z,12Z,15Z,18Z)-TPA; EPA; myristic acid; cis-vaccenic acid; cholesterol-ester pool; glycerone; DHAP; FAD; formaldehyde; glucose-1-phosphate; 3-ketolactose; uroporphyrinogen I; coproporphyrinogen I; GM2; PRPP; UDP-glucose; CDP; apoA1; MAM00186s; Chenodeoxycholate; taurolithocholate; glycolithocholate; tauroursodeoxycholate; glycoursodeoxycholate; sulfochenodeoxycholate; lithocholate; ursodeoxycholate; sulfoglycolithocholate; sulfotaurolithocholate; reverse triiodthyronine; prostaglandin A1; prostaglandin A2; prostaglandin B2; prostaglandin E3; prostaglandin F1alpha; hypothiocyanite; Cyanosulfurous Acid Anion; Cyanate; 2,3-cyclic-UMP; 3-UMP; hypochlorite; nitryl-chloride; gamma-CEHC-glucuronide; gamma-carboxyethyl-hydroxychroman; ceramide pool; hepoxilin A3; 3-Hydroxy Butyryl Carnitine; 3-Hydroxydodecanoylcarnitine; 3-Hydroxydecanoylcarnitine; 3-Hydroxyhexadecenoylcarnitine; 3-Hydroxyhexadecanoylcarnitine; 3-Hydroxy-Isovaleryl Carnitine; 3-Hydroxyoctadecadienoylcarnitine; 3-Hydroxyoctadecanoyl Carnitine; 3-Hydroxy-Tetradecanoyl Carnitine; 3-Hydroxy Tetradecenoyl-7-Carnitine; 3-Hydroxy Trans7,10-Hexadecadienoyl Carnitine; 3-Hydroxy Trans5,8Tetradecadienoyl Carnitine; Decanoyl Carnitine; Dodecanedioyl Carnitine; Hexadecanedioic Acid Mono-L-Carnitine Ester; Malonyl Carnitine; O-butanoylcarnitine; Tiglyl Carnitine; Glutaryl Carnitine; Hexanoyl Carnitine; L-octanoylcarnitine; cis-erucic acid; behenic acid; Docosanedioicacid; Isovaleryl Carnitine; trans-4-hydroxy-L-proline; D-alanyl-D-alanine; carnosine; 3alpha,12alpha-dihydroxy-5beta-cholanate; Glycylsarcosine; Leucylleucine; taurodeoxycholate; cysteamine; FMN; pantetheine; ubiquinone; ubiquinol; 4-hydroxyphenylpyruvate; 3-methyl-2-oxobutyrate; 2-oxo-3-methylvalerate; 4-methyl-2-oxopentanoate; 5-oxoproline; SAH; AICAR; anthranilate; 2-phospho-D-glycerate; 5-hydroxyindoleacetate; phosphocholine; L-cystathionine; dCMP; dimethylglycine; ethanolamine-phosphate; sn-glycerol-3-PC; glyceraldehyde; guanidinoacetate; homocysteine; isocitrate; 4-hydroxy-2-quinolinecarboxylic acid; L-2-aminoadipate; kynurenine; PEP; quinolinate; xanthosine; 3-phospho-D-glycerate; 3-hydroxyanthranilate; UDP-glucuronate; 3-hydroxy-L-kynurenine; nicotinate ribonucleotide; orotidine-5-phosphate; sn-glycerol-3-phosphate; argininosuccinate; O-acetylcarnitine; O-propanoylcarnitine; (6Z,9Z)-octadecadienoylcarnitine; octadecenoylcarnitine(5); stearoylcarnitine; L-palmitoylcarnitine; 8,9-EET; 12(S)-HPETE; 15(S)-HPETE; 15-Keto-Prostaglandin F2A; 21-hydroxypregnenolone; 4-hydroxyphenyllactate; 3-hydroxyisobutyrate; hydracrylate.
Boundary reactions, extracellular, both ways: 3-(3-Hydroxy-Phenyl)Propionate Hydroxy Derivative Glucuronide; 3-Methylhistidine; 3-ureidoisobutyrate; 4-acetamidobutanoate; gamma-butyrobetaine; 5,6-Dihydrouracil; 5(S)-HPETE; provitamin D3; Acetyl-Glycine; N-acetylornithine; Adipic Acid; SAM; (S)-2-aminobutanoate; 13(S)-HPODE; 5(S)-HETE; prostaglandin J2; lipoxin A4; anandamide; 5,6-EET; 11,12-EET; 14,15-EET; 9(10)-EpOME; 12(13)-EpOME; 6-oxo-prostaglandin F1alpha; beta-hydroxy-beta-methylbutyrate; 3-O-methyldopa; 6-trans-LTB4; 15(S)-HETrE; 15-deoxy-PGD2; androsterone sulfate; 15(S)-HEPE; leukotriene B5; 14,15-DiHETE; cortisone; Dodecanedioic Acid; (9E)-octadecenoylcarnitine; methylmalonate; Hexadecanediocacid; homogentisate; homocarnosine; Homocitrulline; hexanoyl-CoA; linoleic-carnitine; L-pipecolate; (R)-mevalonate; L-hydroxylysine; Sebacicacid; Suberic Acid; N6,N6,N6-trimethyl-L-lysine; tetradecenoylcarnitine(5); thromboxane B2; urocanate; 10-HETE; 3-(3-Hydroxy-Phenyl)Propionate; 3-methoxytyramine; 5-aminolevulinate; D-Arabitol; allantoin; cis-gondoic acid; lauric acid; glycolate; phenylacetate; 3-phosphoserine; (9E)-tetradecenoic acid; hippurate; benzoate; normetanephrine; 16alpha-hydroxyestrone; retinal; maltotetraose; dihydrobiopterin; tetrahydrobiopterin; Alanyl-Arginyl-Glycine; Alanyl-Asparaginyl-Leucine; Alanyl-Glycyl-Lysine; Arginyl-Glycyl-Glycine; Glutamyl-Isoleucyl-Lysine; Isoleucyl-Arginyl-Isoleucine; Isolecyl-Glutaminyl-Glutamate; Leucyl-Aspartyl-Lysine; Lysyl-Lysyl-Lysine; Methionyl-Methionyl-Isoleucine; Prolyl-Histidyl-Tyrosine; Seryl-Glycyl-Glutamate; Tryptophanyl-Aspartyl-Aspartate; Valyl-Arginyl-Glycine; SM pool; L-Homocystine; N-acetylgalactosamine; N-acetylneuraminate; creatine-phosphate; azelaic acid; 3alpha,7alpha-dihydroxy-5beta-cholestanate; 3alpha,7alpha,12alpha-trihydroxy-5beta-cholestanate; 7-Ketolithocholate; 2-oxobutyrate; D-gluconic acid; fumarate; malate; PPi; indoleacetate; NH4+; galactitol; glucuronate; putrescine; spermidine; xanthine; 4-hydroxybenzoate; 3,4-dihydroxyphenylacetate; phenylpyruvate; tyramine; 2-hydroxyphenylacetate; lanosterol; vanillylmandelate; glyoxalate; isovalerylglycine; Succinylacetone; 2-Hydroxy-Isovalerate; 2-Methyl-3-Hydroxy-Valerate; 3-Hydroxy-3-Methyl-Glutarate; 3-Hydroxy-Glutarate; 4-Hydroxy-Butyrate; N-acetyl-L-cysteine; 4-coumarate; 15(R)-HEPE; ecgonine-methyl ester; 12-hydroxy-arachidonate; 18-hydroxy-arachidonate; squalene; 5-guanidino-2-oxopentanoate; 4-androstene-3,17-dione; dehydroepiandrosterone; 5alpha-androstane-3,17-dione; 5alpha-androstane-3alpha,17beta-diol; estrone; 2-hydroxyestrone; 2-methoxyestradiol-17beta; 21-hydroxyallopregnanolone; 11-deoxycortisol; 11-deoxycorticosterone; pregnenolone; allopregnanolone; 17alpha-hydroxyprogesterone; 17alpha-hydroxypregnenolone; 5alpha-pregnane-3,20-dione; pregnenolone sulfate; 17alpha-hydroxypregnenolone sulfate; 24-hydroxycholesterol; 26-hydroxycholesterol; 25-hydroxycholesterol.
Boundary reactions, extracellular, both ways: desmosterol; cholesterol-sulfate; 3-iodo-L-tyrosine; 3,5-diiodo-L-tyrosine; 13-cis-retinoate; 9-cis-retinoate; 2,5-dihydroxybenzoate; 3,4-dihydroxymandelate; formyl-N-acetyl-5-methoxykynurenamine; peroxynitrite; (18R)-HEPE; 5(S)-HEPE; 5,15-DiHETE; 11-dehydro-thromboxane B2; 4-hydroxy-2-nonenal; homocysteine-thiolactone; gamma-glutamyl-cysteine; N8-acetylspermidine; 5-methoxytryptophol; melatonin; 6-hydroxymelatonin; picolinic acid; salsolinol; uroporphyrin I; N-methylhistamine; porphobilinogen; 1,3-diaminopropane; methylamine; propane-1,2-diol; S-adenosylmethioninamine; L-xylulose; D-xylulose; malonic-dialdehyde; sphingosine; hexadecenoylcarnitine(9); imidazole-4-acetate; 5-hydroxytryptophol; 5,10-methylene-THF; protoporphyrin; aminoacetone; quinonoid dihydrobiopterin; sphinganine; selenomethionine; N1-acetylspermidine; calcitriol; pristanic acid; 12,13-hydroxyoctadec-9(z)-enoate; 9,10-hydroxyoctadec-12(Z)-enoate; fructose-1,6-bisphosphate; cocaine; 5-amino-2-oxopentanoic acid; apoC1; apoE; Dopamine 4-O-Sulphate; GD3; glucosylceramide pool; GM3; CMP-N-acetylneuraminate; 3,4-Dihydroxyphenylethanol; PI pool; 12(S)-HHT; GA1; NADH; Ursodeoxycholic acid 3-sulfate; 3'-S-hydroxy-pravastatin; 3'-S-hydroxy-pravastatin-tetranor; allopurinol; desacyl dehydro-pravastatin; oxypurinol; pravastatin; 2-arachidonoylglycerol; TAG-chylomicron pool; 1,2-diacylglycerol-chylomicron pool; fatty acid-chylomicron pool; fatty acid-VLDL pool; 1-acylglycerol-VLDL pool; (10Z)-heptadecenoic acid; (11Z,14Z,17Z)-eicosatrienoic acid; (13Z)-eicosenoic acid; (13Z,16Z)-docosadienoic acid; 10,13,16-docosatriynoic acid; 12,15,18,21-tetracosatetraenoic acid; 13,16,19-docosatrienoic acid; 9-eicosenoic acid; cis-cetoleic acid; henicosanoic acid; mead acid; physeteric acid; tricosanoic acid; retinyl palmitate; biomass; chenodiol; LacCer pool; arachidonate derivatives; 1,2-diacylglycerol-LD-PC pool.